Polyketide sugar unit biosynthesis - Mycobacterium tuberculosis BT2
KEGG pathway mtuu00523
Organism: Mycobacterium tuberculosis BT2 (Prokaryotes > Bacteria > Actinomycetota > Mycobacterium)
Derived from the reference map by orthology, which does not show that the pathway is active here.
Class: Metabolism > Metabolism of terpenoids and polyketides

dTDP-L-Rha biosynthesis, Glc-1P => dTDP-L-Rha (module M00793, complete in this genome):
1. D-Glucose 1-phosphate => dTDP-glucose. dTTP + D-Glucose 1-phosphate <=> Diphosphate + dTDP-glucose (R02328, EC 2.7.7.24). Catalysed by glucose-1-phosphate thymidylyltransferase: HKBT2_0350.
2. dTDP-glucose => dTDP-4-oxo-6-deoxy-D-glucose. dTDP-glucose <=> dTDP-4-oxo-6-deoxy-D-glucose + H2O (R06513, EC 4.2.1.46). Catalysed by dTDP-glucose 4,6-dehydratase: rmlB (HKBT2_3675), HKBT2_4005.
3. dTDP-4-oxo-6-deoxy-D-glucose <=> dTDP-4-dehydro-beta-L-rhamnose (R06514, EC 5.1.3.13). Catalysed by dTDP-4-dehydrorhamnose 3,5-epimerase: rmlC (HKBT2_3676).
4. dTDP-4-dehydro-beta-L-rhamnose => dTDP-L-rhamnose. dTDP-L-rhamnose + NADP+ <=> dTDP-4-dehydro-beta-L-rhamnose + NADPH + H+ (R02777, EC 1.1.1.133). Catalysed by dTDP-4-dehydrorhamnose reductase: rmlD (HKBT2_3451).

Further reactions:
* dTDP-6-deoxy-beta-L-talose <=> dTDP-L-rhamnose (R10279, EC 5.1.3.25). Catalysed by dTDP-L-rhamnose 4-epimerase: galE3 (HKBT2_0560).

Compounds on the reference map, across all species:
D-Glucose 1-phosphate; dTDP-4-dehydro-beta-L-rhamnose; dTDP-glucose; dTDP-6-deoxy-beta-L-talose; dTDP-L-rhamnose; dTDP-4-amino-4,6-dideoxy-D-glucose; dTDP-D-glucuronate; dTDP-3,4-dioxo-2,6-dideoxy-D-glucose; dTDP-D-fucose; dTDP-4-dimethylamino-4,6-dideoxy-5-C-methyl-D-allose; dTDP-4-oxo-5-C-methyl-L-rhamnose; dTDP-4-amino-4,6-dideoxy-5-C-methyl-D-allose; dTDP-4-oxo-6-deoxy-D-glucose; dTDP-3-oxo-6-deoxy-D-glucose; dTDP-3-oxo-4,6-dideoxy-D-glucose; dTDP-3-amino-3,4,6-trideoxy-D-glucose; dTDP-D-desosamine; dTDP-6-deoxy-D-allose; dTDP-3-methyl-4-oxo-2,6-dideoxy-L-allose; dTDP-L-mycarose; Maltol; dTDP-L-megosamine; dTDP-L-olivose; dTDP-L-oleandrose; dTDP-4-oxo-2,6-dideoxy-D-glucose; dTDP-3-amino-3,6-dideoxy-D-glucose; dTDP-4-oxo-6-deoxy-D-allose; dTDP-4-oxo-2,6-dideoxy-L-mannose; dTDP-4-oxo-2,6-dideoxy-D-allose; dTDP-D-mycaminose; dTDP-3-amino-2,3,6-trideoxy-4-keto-D-glucose; dTDP-5-dimethyl-L-lyxose; dTDP-3-oxo-2,6-dideoxy-D-glucose; dTDP-2,6-dideoxy-D-kanosamine; dTDP-D-angolosamine; dTDP-4-oxo-2,3,6-trideoxy-D-glucose; dTDP-4-amino-2,3,4,6-tetradeoxy-D-glucose; dTDP-D-forosamine; dTDP-3-methyl-4-oxo-2,6-dideoxy-D-glucose; dTDP-3-amino-3,6-dideoxy-alpha-D-galactopyranose; dTDP-3-dimethylamino-3,6-dideoxy-alpha-D-galactopyranose; dTDP-3-dehydro-6-deoxy-alpha-D-galactopyranose; dTDP-3-acetamido-3,6-dideoxy-alpha-D-galactopyranose; dTDP-alpha-D-fucofuranose; dTDP-3-O-methyl-4-oxo-2,6-dideoxy-L-mannose; dTDP-3-N,N-dimethylamino-2,3,6-trideoxy-4-keto-D-glucose; dTDP-3-N,N-dimethylamino-4-oxo-2,3,6-trideoxy-L-allose; dTDP-4-hydroxyamino-4,6-dideoxy-alpha-D-glucose; dTDP-4-deoxy-4-thio-alpha-D-digitoxose; dTDP-3-O-methyl-beta-L-rhamnose; dTDP-4-oxo-alpha-D-xylose; dTDP-4-oxo-2-deoxy-alpha-D-pentos-2-ene; dTDP-4-oxo-2-deoxy-beta-L-xylose; dTDP-4-amino-2,4-dideoxy-beta-L-xylose; dTDP-4-methylamino-2,4-dideoxy-beta-L-xylose; dTDP-4-ethylamino-3-O-methyl-2,4-dideoxy-L-threo-pentopyranose; dTDP-3-methyl-4-oxo-alpha-D-ribopyranose; dTDP-madurosamine

Modules complete in this genome:
* dTDP-L-Rha biosynthesis, Glc-1P => dTDP-L-Rha (M00793)

Related pathways:
* Novobiocin biosynthesis; Amino sugar and nucleotide sugar metabolism; Streptomycin biosynthesis
